Path2Models BMID000000140688: beta-Alanine metabolism
Organism: Thermococcus barophilus (strain DSM 11836 / MP)
3 reactions and 6 genes.
The model assigns no subsystems; reactions are grouped by the KEGG pathway of their KEGG reaction, so a group may be only a fragment of its pathway. Arrows are two-way because the pipeline did not curate directions.

1. S-adenosylmethioninamine:spermidine 3-aminopropyltransferase, EC 2.5.1.16, 2.5.1.22
   H(+) + 5'-S-methyl-5'-thioadenosine + spermine(4+) <=> spermidine(3+) + S-adenosylmethioninaminium  (intracellular)
   Genes: speE [TERMP_01342]
   KEGG R02869

2. beta-alanine:2-oxoglutarate aminotransferase, EC 2.6.1.19, 2.6.1.55
   3-oxopropanoate + L-glutamate <=> beta-alanine zwitterion + 2-oxoglutarate  (intracellular)
   Genes: TERMP_RS06350 [TERMP_01278] or TERMP_RS07615 [TERMP_01538] or TERMP_RS08510 [TERMP_01718] or MetaCyc_GH3I_1309_MONOMER or MetaCyc_GH3I_1753_MONOMER
   KEGG R00908

3. L-Alanine:3-oxopropanoate aminotransferase, EC 2.6.1.18
   3-oxopropanoate + L-alanine zwitterion <=> beta-alanine zwitterion + pyruvate  (intracellular)
   Genes: TERMP_RS06350 [TERMP_01278] or TERMP_RS07615 [TERMP_01538] or TERMP_RS08510 [TERMP_01718]
   KEGG R00907